Lactobacillus taiwanensis strain 114f (Tjmoutinho/Lactobacillus): Cysteine and methionine metabolism
Organism: Lactobacillus taiwanensis
4 reactions and 7 genes.
The model file names no subsystems; reactions are grouped by the subsystem or pathway that their identifiers have in BiGG, VMH, KEGG or MetaCyc, so a group may be only a fragment of its pathway.

reaction | equation | compartment | EC | gene rule | PMID
Methylthioadenosine methylthioribohydrolase | H2O + 5-Methylthioadenosine <=> Adenine + 5-Methylthio-D-ribose | cytosol | 3.2.2.16, 3.2.2.9 | 508451_._12_._peg_._1188 and 508451_._12_._peg_._1188 | -
S-Adenosyl-L-homocysteine homocysteinylribohydrolase | H2O + S-Adenosyl-homocysteine <=> Adenine + S-Ribosylhomocysteine | cytosol | 3.2.2.9 | 508451_._12_._peg_._1188 and 508451_._12_._peg_._1188 | -
ATP:L-methionine S-adenosyltransferase | H2O + ATP + L-Methionine => Phosphate + PPi + S-Adenosyl-L-methionine + H+ | cytosol | 2.5.1.6 | 508451_._12_._peg_._403 | -
3-Mercaptolactate:NAD+ oxidoreductase | NAD + 3-Mercaptolactate <=> NADH + H+ + Mercaptopyruvate | cytosol | 1.1.1.27 | 508451_._12_._peg_._107 or 508451_._12_._peg_._1353 or 508451_._12_._peg_._1606 or 508451_._12_._peg_._526 or 508451_._12_._peg_._880 | -

Genes: 508451_._12_._peg_._1188, 508451_._12_._peg_._403, 508451_._12_._peg_._107, 508451_._12_._peg_._1353, 508451_._12_._peg_._1606, 508451_._12_._peg_._526, 508451_._12_._peg_._880